28445.10 (emmamglass/ProbioticsAndWomensHealth): beta-Alanine metabolism
Organism: Mycobacterium intermedium
8 reactions and 112 genes.
The model file names no subsystems; reactions are grouped by the subsystem or pathway that their identifiers have in BiGG, VMH, KEGG or MetaCyc, so a group may be only a fragment of its pathway.
Identifiers like dex:HWD60_13890 are KEGG genes, often of other species, which seem to stand in for this genome's matching genes.

1. 3-Hydroxypropionyl-CoA hydro-lyase (rxn32064_c), EC 4.2.1.116, 4.2.1.17
   3-Hydroxypropanoyl-CoA <=> H2O + Acrylyl-CoA  (cytosol)
   Genes: dex:HWD60_13890 or cvi:CV_2485 or mtu:Rv3039c or mtu:Rv2831 or mpa:MAP_0683 or mfj:MFLOJ_27980 or mav:MAV_1195 or mxe:MYXE_40140 or sdf:ACG33_12435 or myo:OEM_14500 or mkn:MKAN_19490 or mfj:MFLOJ_04870 or mhad:B586_14410 or mcht:MCHIJ_42380 or mul:MUL_0713 or mnv:MNVI_41780 or mhad:B586_05760 or mav:MAV_3307 or mkn:MKAN_09340 or pmad:BAY61_11025 or mli:MULP_04610 or mrh:MycrhN_6191 or mdu:MDUV_28980 or mfj:MFLOJ_40860 or mpa:MAP_1486c or mye:AB431_14425 or mdu:MDUV_29230 or mfj:MFLOJ_18490 or mhas:MHAS_00736 or mmv:MYCMA_0431 or msa:Mycsm_00967 or mkn:MKAN_11570 or mid:MIP_01012 or mkn:MKAN_07455 or mhad:B586_06350 or mshg:MSG_02533 or mthn:4412656_03738 or mkn:MKAN_13990 or myn:MyAD_04995 or stri:C7M71_000520 or mthn:4412656_03735 or mkn:MKAN_16625 or mkn:MKAN_16660 or mhad:B586_03625 or mnv:MNVI_45510

2. Propanoyl-Coa:(Acceptor) 2,3-Oxidoreductase (rxn32155_c), EC 1.3.99.3
   Acrylyl-CoA + FADH2 => Propionyl-CoA + FAD  (cytosol)
   Genes: mhas:MHAS_03063 or mhas:MHAS_01396 or rpa:RPA1708 or fre:Franean1_4497 or rin:ACS15_4403 or rpc:RPC_2197 or hru:Halru_1330 or rme:Rmet_3727 or mmi:MMAR_0156 or rpe:RPE_3823 or mtuc:J113_21320 or msa:Mycsm_01554 or mpa:MAP_3122 or mmi:MMAR_3982 or rpa:RPA1709 or mav:MAV_1091 or rpa:RPA1236 or psee:FRP1_20730 or mfj:MFLOJ_36550 or mtu:Rv3140 or rpa:RPA4798 or psey:GU243_03785 or otr:OTERR_22130 or reu:Reut_B3835 or bja:blr7270 or mid:MIP_01327 or rpa:RPA1710 or rpt:Rpal_1908 or cuh:BJN34_31060 or mmae:MMARE11_04450 or mmal:CKJ54_00695 or rrs:RoseRS_2972 or brc:BCCGELA001_07325 or mkn:MKAN_29050 or eke:EK0264_09235 or rha:RHA1_ro10306 or mmm:W7S_13900 or dit:C3V38_08715 or gor:KTR9_2786 or mit:OCO_00320 or mpa:MAP_3570c or bxe:Bxe_C0702 or err:DVR09_05375 or mfj:MFLOJ_37090 or mpa:MAP_3539c or hezz:EO776_07490 or fal:FRAAL4769 or lbj:LBJ_2860

3. 3-aminopropanal:NAD+ oxidoreductase (rxn31895_c), EC 1.2.1.-, 1.2.1.19, 1.2.1.3
   3-Aminopropanal + H2O + NAD <=> beta-Alanine + NADH + 2 H+  (cytosol)
   Genes: mll:B1R94_13695 or mgo:AFA91_08340 or mav:MAV_1275 or cgd:CR3_4330 or mmi:MMAR_0472 or mfj:MFLOJ_55470 or mpa:MAP_1658 or mkn:MKAN_11260 or mmal:CKJ54_08205 or mvq:MYVA_1795 or mkn:MKAN_05790 or mhad:B586_01640 or mit:OCO_12500 or mchi:AN480_20955

4. 3-Aminopropanoate:2-oxoglutarate aminotransferase (rxn28267_c), EC 2.6.1.19, 2.6.1.55
   2-Oxoglutarate + beta-Alanine <=> L-Glutamate + 3-Oxopropanoate  (cytosol)
   Genes: mshg:MSG_01956

5. 3-Oxopropanoate:NAD+ oxidoreductase (decarboxylating, (rxn23817_c), EC 1.2.1.18, 1.2.1.27
   NAD + CoA + 3-Oxopropanoate <=> NADH + CO2 + Acetyl-CoA  (cytosol)
   Genes: mshg:MSG_00966

6. 3-Oxopropanoate:NADP+ oxidoreductase (decarboxylating, (rxn37807_c), EC 1.2.1.18
   NADP + CoA + 3-Oxopropanoate <=> NADPH + CO2 + Acetyl-CoA  (cytosol)
   Genes: mshg:MSG_00966

7. Pantoate:Beta-Alanine Ligase (Amp-Forming) (rxn35352_c), EC 6.3.2.1
   ATP + beta-Alanine + Pantoate => PPi + AMP + 2 H+ + PAN  (cytosol)
   Genes: mhad:B586_04270

8. L-Aspartate 1-Carboxy-Lyase (Beta-Alanine-Forming) (rxn00346_c), EC 4.1.1.11, 4.1.1.15
   L-Aspartate + H+ => beta-Alanine + CO2  (cytosol)
   Genes: mmae:MMARE11_10760 or mfj:MFLOJ_40260